One subsystem of output_pathwaytools_HS (PaulineGHG/aucomana), a genome-scale metabolic model of an organism or community that the file does not name: 5 reactions and 10 genes.

1. phenylacetate-CoA ligase
   phenylacetate + ATP + CoA → phenylacetyl-CoA + AMP + diphosphate  (cytosol)
   Genes: EcHS_A1485

2. phenylacetate-CoA oxygenase
   phenylacetyl-CoA + dioxygen + NADPH + H+ → 2-(1,2-epoxy-1,2-dihydrophenyl)acetyl-CoA + NADP+ + H2O  (cytosol)
   Genes: (EcHS_A1478) or (EcHS_A1477) or (EcHS_A1479) or (EcHS_A1475) or (EcHS_A1476)

3. enoyl-CoA hydratase
   (3S)-hydroxyadipyl-CoA ⇌ trans-2,3-dehydroadipyl-coA + H2O  (cytosol)
   Genes: (EcHS_A1481) or (EcHS_A4069) or (EcHS_A2492)

4. fatty oxidation complex, alpha subunit FadJ
   (3S)-hydroxyadipyl-CoA + NAD+ ⇌ H+ + 3-oxoadipyl-CoA + NADH  (cytosol)
   Genes: (EcHS_A4069) or (EcHS_A2492)

5. beta-ketoadipyl CoA thiolase
   3-oxoadipyl-CoA + CoA → succinyl-CoA + acetyl-CoA  (cytosol)
   Genes: EcHS_A1484

Genes: EcHS_A1485, EcHS_A1481, EcHS_A4069, EcHS_A2492, EcHS_A1484, EcHS_A1478, EcHS_A1477, EcHS_A1479, EcHS_A1475, EcHS_A1476

Subsystem: phenylacetate degradation I (aerobic)